SRR9222442.asm1 (Gibbons-Lab/2021_microbiome_course_data): Nitrogen metabolism
Organism: an organism or community that the file does not name
22 reactions and 16 genes.
The model file names no subsystems; reactions are grouped by the subsystem or pathway that their identifiers have in BiGG, VMH, KEGG or MetaCyc, so a group may be only a fragment of its pathway.

1. Allantoinase, EC 3.5.2.5
   Allantoin + H2O → Allantoate + H+  (cytosol)

2. Carbamate kinase, EC 2.7.2.2
   ATP + CO2 + Ammonium ⇌ ADP + Carbamoyl phosphate + 2 H+  (cytosol)
   Genes: k141_613_149

3. Glycine cleavage system, cytosol, EC 1.4.4.2, 1.8.1.4, 2.1.2.10
   CO2 + 5,10-Methylenetetrahydrofolate + NADH + Ammonium → Glycine + NAD+ + 5,6,7,8-Tetrahydrofolate  (cytosol)
   Genes: k141_299_102

4. Carboxylic acid dissociation
   CO2 + H2O ⇌ Carbonic acid  (cytosol)
   Genes: k141_110_93

5. NADH:flavorubredoxin oxidoreductase, EC 1.7.1.14
   H+ + NADH + 2 Nitric oxide → H2O + Nitrous oxide + NAD+  (cytosol)
   Genes: k141_129_2 or (k141_129_2 and k141_645_247)

6. Nitrous oxide reductase (nadh), EC 1.7.99.6
   H+ + Nitrous oxide + NADH → H2O + Nitrogen + NAD+  (cytosol)
   Genes: k141_299_18

7. Nitric oxide dioxygenase, EC 1.14.12.17
   NADH + 2 Nitric oxide + 2 O2 → H+ + NAD+ + 2 Nitrate  (cytosol)
   Genes: k141_185_51

8. Ferredoxin-nitrate reductase, EC 1.7.7.2
   2 Reduced ferredoxin + 2 H+ + Nitrate → 2 Oxidized ferredoxin + H2O + Nitrite  (cytosol)
   Genes: k141_1099_21

9. Nitrite Reductase (NADPH), EC 1.7.1.4
   5 H+ + 3 NADPH + Nitrite → 2 H2O + 3 NADP+ + Ammonium  (cytosol)
   Genes: k141_645_247

10. Nitrite reductase (NADH)
   4 H+ + 3 NADH + Nitrite → H2O + 3 NAD+ + Ammonium hydroxide  (cytosol)
   Genes: k141_645_247

11. Nitrite reductase (NADPH), EC 1.7.1.4
   4 H+ + 3 NADPH + Nitrite → H2O + 3 NADP+ + Ammonium hydroxide  (cytosol)
   Genes: k141_645_247

12. Nitrate reductase (NADH), EC 1.7.1.1, 1.7.1.2
   H+ + NADH + Nitrate → H2O + NAD+ + Nitrite  (cytosol)
   Genes: k141_613_194 or k141_794_151

13. Nitrate reductase (Cytochrome c) periplasmic
   2 Ferrocytochrome C [cytosol] + 4 H+ [cytosol] + Nitrate [cytosol] → 2 Ferricytochrome c [cytosol] + H2O [cytosol] + 2 H+ [periplasm] + Nitrite [cytosol]
   Genes: k141_1099_14 and k141_1099_15

14. Nitric oxide dioxygenase, EC 1.14.12.17
   NADPH + 2 Nitric oxide + 2 O2 → H+ + NADP+ + 2 Nitrate  (cytosol)
   Genes: k141_185_51

15. Nitrite Reductase (Ubiquinole-8, periplasm)
   2 H+ [periplasm] + Nitrite [periplasm] + 3 Ubiquinol-8 [cytosol] → 2 H2O [periplasm] + Ammonium [periplasm] + 3 Ubiquinone-8 [cytosol]
   Genes: k141_414_44

16. Nitrite Reductase (Menaquinole-8, periplasm)
   2 H+ [periplasm] + 3 Menaquinol 8 [cytosol] + Nitrite [periplasm] → 2 H2O [periplasm] + 3 Menaquinone 8 [cytosol] + Ammonium [periplasm]
   Genes: k141_414_44

17. Oxamate transcarbamoylase, EC 2.1.3.5
   Oxalureate + Phosphate → Carbamoyl phosphate + Oxamate  (cytosol)

18. Tyramine:oxygen oxidoreductase(deaminating)(flavin-containing) (periplasm), EC 1.4.3.21, 1.4.3.22, 1.4.3.4, 1.4.9.2, 1.4.99.4
   H2O + O2 + Tyramine → 4-Hydroxyphenylacetaldehyde + Hydrogen peroxide + Ammonium  (periplasm)

19. Urea carboxylase, EC 6.3.4.6
   ATP + Bicarbonate + Urea ⇌ ADP + Allophanate + H+ + Phosphate  (cytosol)

20. Allophanate hydrolase, EC 3.5.1.54
   Allophanate + H2O + 3 H+ → 2 CO2 + 2 Ammonium  (cytosol)
   Genes: k141_1099_5

21. Glutamate dehydrogenase (NAD), EC 1.4.1.2, 1.4.1.3, 1.4.1.4
   L-Glutamate + H2O + NAD+ ⇌ 2-Oxoglutarate + 2 H+ + NADH + Ammonia  (cytosol)
   Genes: k141_794_193

22. L-glutamate ferredoxin oxidoreductase, EC 1.4.7.1
   2-Oxoglutarate + 2 Reduced ferredoxin + L-Glutamine + 2 H+ → 2 Oxidized ferredoxin + 2 L-Glutamate  (cytosol)
   Genes: k141_834_45